Cardiolipin Biosynthesis CL(18:4(6Z,9Z,12Z,15Z)/20:2(11Z,14Z)/14:0/16:0) (SMP0246416)

Organism: Homo sapiens
Category: Metabolite Pathway / Metabolic

Description:
Cardiolipin (CL) is an important component of the inner mitochondrial membrane where it constitutes about 20% of the total lipid composition. It is essential for the optimal function of numerous enzymes that are involved in mitochondrial energy metabolism (Wikipedia). Cardiolipin biosynthesis occurs mainly in the mitochondria, but there also exists an alternative synthesis route for CDP-diacylglycerol that takes place in the endoplasmic reticulum. This second route may supplement this pathway. All membrane-localized enzymes are coloured dark green in the image. First, dihydroxyacetone phosphate (or glycerone phosphate) from glycolysis is used by the cytosolic enzyme glycerol-3-phosphate dehydrogenase [NAD(+)] to synthesize sn-glycerol 3-phosphate. Second, the mitochondrial outer membrane enzyme glycerol-3-phosphate acyltransferase esterifies an acyl-group to the sn-1 position of sn-glycerol 3-phosphate to form 1-acyl-sn-glycerol 3-phosphate (lysophosphatidic acid or LPA). Third, the enzyme 1-acyl-sn-glycerol-3-phosphate acyltransferase converts LPA into phosphatidic acid (PA or 1,2-diacyl-sn-glycerol 3-phosphate) by esterifying an acyl-group to the sn-2 position of the glycerol backbone. PA is then transferred to the inner mitochondrial membrane to continue cardiolipin synthesis. Fourth, magnesium-dependent phosphatidate cytidylyltransferase catalyzes the conversion of PA into CDP-diacylglycerol. Fifth, CDP-diacylglycerol--glycerol-3-phosphate 3-phosphatidyltransferase synthesizes phosphatidylglycerophosphate (PGP). Sixth, phosphatidylglycerophosphatase and protein-tyrosine phosphatase dephosphorylates PGP to form phosphatidylglycerol (PG). Last, cardiolipin synthase catalyzes the synthesis of cardiolipin by transferring a phosphatidyl group from a second CDP-diacylglycerol to PG. It requires a divalent metal cation cofactor.

Reactions among these elements:
1. Dihydroxyacetone phosphate + NADH => Glycerol 3-phosphate + NAD; enzyme: Glycerol-3-phosphate dehydrogenase [NAD(+)], cytoplasmic (GPD1)
2. Stearidonoyl-CoA + Glycerol 3-phosphate => Coenzyme A + LysoPA(18:4(6Z,9Z,12Z,15Z)/0:0); enzyme: Glycerol-3-phosphate acyltransferase (GPAM)
3. LysoPA(18:4(6Z,9Z,12Z,15Z)/0:0) + Eicosadienoyl-CoA => Coenzyme A + PA(18:4(6Z,9Z,12Z,15Z)/20:2(11Z,14Z)); enzyme: 1-Acyl-sn-glycerol-3-phosphate acyltransferase epsilon

Proteins:
Glycerol-3-phosphate dehydrogenase [NAD(+)], cytoplasmic (GPD1, P21695); 1-Acyl-sn-glycerol-3-phosphate acyltransferase epsilon (AGPAT5, Q9NUQ2); Phosphatidate cytidylyltransferase 2 (CDS2, O95674); CDP-diacylglycerol--glycerol-3-phosphate 3-phosphatidyltransferase, mitochondrial (PGS1, Q32NB8); Phosphatidylglycerophosphatase and protein-tyrosine phosphatase 1 (PTPMT1, Q8WUK0); Cardiolipin synthase (CRLS1, Q9UJA2); Glycerol-3-phosphate acyltransferase

Genes in the diagram:
GPAM

Metabolites:
CDP-DG(14:0/16:0); Coenzyme A; Cytidine monophosphate; Cytidine triphosphate; Dihydroxyacetone phosphate; Eicosadienoyl-CoA; Glycerol 3-phosphate; Hydrogen Ion; LysoPA(18:4(6Z,9Z,12Z,15Z)/0:0); NAD; NADH; PA(18:4(6Z,9Z,12Z,15Z)/20:2(11Z,14Z)); PG(16:0/16:0); Phosphate; Pyrophosphate; Stearidonoyl-CoA; Water

References:
PMID 16678169, PMID 21173190, PMID 22409430, PMID 18238778, PMID 16460752, PMID 24549054, PMID 7772607, PMID 14702039, PMID 17974005